One subsystem of Escherichia fergusonii ATCC 35469 (cgj-tang/MAMBO_MCMC_run), a genome-scale metabolic model of Escherichia fergusonii ATCC 35469: 13 reactions and 12 genes.
The model file names no subsystems; reactions are grouped by the subsystem or pathway that their identifiers have in BiGG, VMH, KEGG or MetaCyc, so a group may be only a fragment of its pathway.

- N-Formimidoyl-L-glutamate + Water + proton -> Formamide + L-glutamate(1-) in the cytosol. formimidoylglutamase (EC 3.5.3.8), encoded by g.2499.peg.2510.
- Water + L-Histidinol phosphate -> L-Histidinol + hydrogenphosphate in the cytosol. histidinol-phosphatase (EC 3.1.3.15), encoded by 585054.5.peg.2024.
- Water + L-Histidinol + 2 Nicotinamide adenine dinucleotide -> 3 proton + L-histidine + 2 Nicotinamide adenine dinucleotide - reduced in the cytosol. histidinol dehydrogenase (EC 1.1.1.23), encoded by 585054.5.peg.2022 or 585054.5.peg.2028.
- proton + L-histidine -> carbon dioxide + histamium in the cytosol. histidine decarboxylase (EC 4.1.1.28), encoded by g.2499.peg.2178.
- L-Histidinol + Nicotinamide adenine dinucleotide <-> proton + L-Histidinal + Nicotinamide adenine dinucleotide - reduced in the cytosol. L-histidinol:NAD+ oxidoreductase, encoded by g.2499.peg.1194 or g.2499.peg.1194.
- Water + L-Histidinal + Nicotinamide adenine dinucleotide -> 2 proton + L-histidine + Nicotinamide adenine dinucleotide - reduced in the cytosol. L-histidinal:NAD+ oxidoreductase, encoded by g.2499.peg.1194 or g.2499.peg.1194.
- ATP + alpha-D-Ribose 5-phosphate <-> AMP + proton + 5-Phospho-alpha-D-ribose 1-diphosphate in the cytosol. phosphoribosylpyrophosphate synthetase (EC 2.7.6.1), encoded by g.2499.peg.872.
- ATP + 5-Phospho-alpha-D-ribose 1-diphosphate -> Diphosphate + 1-(5-Phosphoribosyl)-ATP in the cytosol. ATP phosphoribosyltransferase (EC 2.4.2.17), encoded by 585054.5.peg.2021 or 585054.5.peg.2026.
- Water + 1-(5-Phosphoribosyl)-ATP -> proton + Diphosphate + 1-(5-Phosphoribosyl)-AMP in the cytosol. phosphoribosyl-ATP pyrophosphatase (EC 3.6.1.31), encoded by g.2499.peg.1836 and g.2499.peg.1836.
- Water + 1-(5-Phosphoribosyl)-AMP -> 1-(5-Phosphoribosyl)-5-[(5-phosphoribosylamino)methylideneamino]imidazole-4-carboxamide in the cytosol. phosphoribosyl-AMP cyclohydrolase (EC 3.5.4.19), encoded by g.2499.peg.1836 and g.2499.peg.1836.
- 1-(5-Phosphoribosyl)-5-[(5-phosphoribosylamino)methylideneamino]imidazole-4-carboxamide <-> 5-[(5-phospho-1-deoxyribulos-1-ylamino)methylideneamino]-1-(5-phosphoribosyl)imidazole-4-carboxamide in the cytosol. 1-(5-phosphoribosyl)-5-[(5-phosphoribosylamino)methylideneamino)imidazole-4-carboxamide isomerase (EC 5.3.1.16), encoded by g.2499.peg.1547.
- L-glutamine + 5-[(5-phospho-1-deoxyribulos-1-ylamino)methylideneamino]-1-(5-phosphoribosyl)imidazole-4-carboxamide -> 5-Amino-1-(5-Phospho-D-ribosyl)imidazole-4-carboxamide + D-erythro-1-(Imidazol-4-yl)glycerol 3-phosphate + L-glutamate(1-) + proton in the cytosol. Imidazole-glycerol-3-phosphate synthase (EC 2.4.2.-), encoded by 585054.5.peg.2025.
- D-erythro-1-(Imidazol-4-yl)glycerol 3-phosphate -> Water + 3-(Imidazol-4-yl)-2-oxopropyl phosphate in the cytosol. imidazoleglycerol-phosphate dehydratase (EC 4.2.1.19), encoded by 585054.5.peg.2024.

Subsystem: Histidine metabolism